A KEGG organism pathway
Organism: Adhaeretor mobilis (Prokaryotes > Bacteria > Planctomycetota > Adhaeretor)
Derived from the reference map by orthology, which does not show that the pathway is active here.

[Reaction sequence 1]
(1) Pyruvate => (S)-2-Acetolactate. (S)-2-Acetolactate + CO2 <=> 2 Pyruvate (R00226, EC 2.2.1.6). Catalysed by acetolactate synthase I/II/III large subunit: ilvB1 (HG15A2_07200), budB (HG15A2_49640); acetolactate synthase I/III small subunit: ilvH (HG15A2_00310).
(2) (S)-2-Acetolactate <=> 3-Hydroxy-3-methyl-2-oxobutanoic acid (R05071, EC 1.1.1.86). Catalysed by ketol-acid reductoisomerase: ilvC (HG15A2_00300).
(3) 3-Hydroxy-3-methyl-2-oxobutanoic acid => (R)-2,3-Dihydroxy-3-methylbutanoate. (R)-2,3-Dihydroxy-3-methylbutanoate + NADP+ <=> 3-Hydroxy-3-methyl-2-oxobutanoic acid + NADPH + H+ (R04440, EC 1.1.1.86). Catalysed by ketol-acid reductoisomerase: ilvC.
* Alternative to steps 2-3: (S)-2-Acetolactate => (R)-2,3-Dihydroxy-3-methylbutanoate. (R)-2,3-Dihydroxy-3-methylbutanoate + NADP+ <=> (S)-2-Acetolactate + NADPH + H+ (R04439, EC 1.1.1.86). Catalysed by ketol-acid reductoisomerase: ilvC.
(4) (R)-2,3-Dihydroxy-3-methylbutanoate => 3-Methyl-2-oxobutanoic acid. (R)-2,3-Dihydroxy-3-methylbutanoate <=> 3-Methyl-2-oxobutanoic acid + H2O (R04441, EC 4.2.1.9). Catalysed by dihydroxy-acid dehydratase: ilvD (HG15A2_40170).
(5) 3-Methyl-2-oxobutanoic acid <=> L-Valine. L-Valine + 2-Oxoglutarate <=> 3-Methyl-2-oxobutanoic acid + L-Glutamate (R01214, EC 2.6.1.42). Catalysed by branched-chain amino acid aminotransferase: ilvE_1 (HG15A2_13760), ilvE_2 (HG15A2_13870).
(6) New starting compound: 2-Oxobutanoate => (S)-2-Aceto-2-hydroxybutanoate. Pyruvate + 2-Oxobutanoate <=> (S)-2-Aceto-2-hydroxybutanoate + CO2 (R08648, EC 2.2.1.6). Catalysed by acetolactate synthase I/II/III large subunit: ilvB1, budB; acetolactate synthase I/III small subunit: ilvH.
(7) (S)-2-Aceto-2-hydroxybutanoate <=> (R)-3-Hydroxy-3-methyl-2-oxopentanoate (R05069, EC 1.1.1.86). Catalysed by ketol-acid reductoisomerase: ilvC.
(8) (R)-3-Hydroxy-3-methyl-2-oxopentanoate => (R)-2,3-Dihydroxy-3-methylpentanoate. (R)-2,3-Dihydroxy-3-methylpentanoate + NADP+ <=> (R)-3-Hydroxy-3-methyl-2-oxopentanoate + NADPH + H+ (R05068, EC 1.1.1.86). Catalysed by ketol-acid reductoisomerase: ilvC.
(9) (R)-2,3-Dihydroxy-3-methylpentanoate => (S)-3-Methyl-2-oxopentanoic acid. (R)-2,3-Dihydroxy-3-methylpentanoate <=> (S)-3-Methyl-2-oxopentanoic acid + H2O (R05070, EC 4.2.1.9). Catalysed by dihydroxy-acid dehydratase: ilvD.
(10) (S)-3-Methyl-2-oxopentanoic acid <=> L-Isoleucine. L-Isoleucine + 2-Oxoglutarate <=> (S)-3-Methyl-2-oxopentanoic acid + L-Glutamate (R02199, EC 2.6.1.42). Catalysed by branched-chain amino acid aminotransferase: ilvE_1, ilvE_2.

[Reaction sequence 2]
(1) L-Aspartate => 4-Phospho-L-aspartate. ATP + L-Aspartate <=> ADP + 4-Phospho-L-aspartate (R00480, EC 2.7.2.4). Catalysed by aspartate kinase: lysC (HG15A2_10710).
(2) 4-Phospho-L-aspartate => L-Aspartate 4-semialdehyde. L-Aspartate 4-semialdehyde + Orthophosphate + NADP+ <=> 4-Phospho-L-aspartate + NADPH + H+ (R02291, EC 1.2.1.11). Catalysed by aspartate-semialdehyde dehydrogenase: asd (HG15A2_38900).
(3) L-Aspartate 4-semialdehyde => (2S,4S)-4-Hydroxy-2,3,4,5-tetrahydrodipicolinate. L-Aspartate 4-semialdehyde + Pyruvate <=> (2S,4S)-4-Hydroxy-2,3,4,5-tetrahydrodipicolinate + H2O (R10147, EC 4.3.3.7). Catalysed by 4-hydroxy-tetrahydrodipicolinate synthase: dapA_1 (HG15A2_23690), dapA_2 (HG15A2_23900), dapA_3 (HG15A2_24460), dapA_4 (HG15A2_26250).
(4) (2S,4S)-4-Hydroxy-2,3,4,5-tetrahydrodipicolinate => 2,3,4,5-Tetrahydrodipicolinate. 2,3,4,5-Tetrahydrodipicolinate + NAD+ + H2O <=> (2S,4S)-4-Hydroxy-2,3,4,5-tetrahydrodipicolinate + NADH + H+ (R04198, EC 1.17.1.8). Catalysed by 4-hydroxy-tetrahydrodipicolinate reductase: dapB (HG15A2_31890). Alternatively: 2,3,4,5-Tetrahydrodipicolinate + NADP+ + H2O <=> (2S,4S)-4-Hydroxy-2,3,4,5-tetrahydrodipicolinate + NADPH + H+ (R04199, EC 1.17.1.8). Catalysed by 4-hydroxy-tetrahydrodipicolinate reductase: dapB.
(5) 2,3,4,5-Tetrahydrodipicolinate => LL-2,6-Diaminoheptanedioate. LL-2,6-Diaminoheptanedioate + 2-Oxoglutarate <=> 2,3,4,5-Tetrahydrodipicolinate + L-Glutamate + H2O (R07613, EC 2.6.1.83). Catalysed by LL-diaminopimelate aminotransferase: dapL (HG15A2_01150).
(6) LL-2,6-Diaminoheptanedioate <=> meso-2,6-Diaminoheptanedioate (R02735, EC 5.1.1.7). Catalysed by diaminopimelate epimerase: dapF (HG15A2_15240).
(7) meso-2,6-Diaminoheptanedioate => L-Lysine. meso-2,6-Diaminoheptanedioate <=> L-Lysine + CO2 (R00451, EC 4.1.1.20). Catalysed by diaminopimelate decarboxylase: lysA_1 (HG15A2_27830), lysA_2 (HG15A2_36260).

[Reaction sequence 3]
(1) 5-Phospho-alpha-D-ribose 1-diphosphate => 1-(5-Phospho-D-ribosyl)-ATP. 1-(5-Phospho-D-ribosyl)-ATP + Diphosphate <=> ATP + 5-Phospho-alpha-D-ribose 1-diphosphate (R01071, EC 2.4.2.17). Catalysed by ATP phosphoribosyltransferase: hisG (HG15A2_10300).
(2) 1-(5-Phospho-D-ribosyl)-ATP => Phosphoribosyl-AMP. 1-(5-Phospho-D-ribosyl)-ATP + H2O <=> Phosphoribosyl-AMP + Diphosphate (R04035, EC 3.6.1.31). Catalysed by phosphoribosyl-ATP pyrophosphohydrolase: hisE (HG15A2_10320).
(3) Phosphoribosyl-AMP => 5-(5-Phospho-D-ribosylaminoformimino)-1-(5-phosphoribosyl)-imidazole-4-carboxamide. Phosphoribosyl-AMP + H2O <=> 5-(5-Phospho-D-ribosylaminoformimino)-1-(5-phosphoribosyl)-imidazole-4-carboxamide (R04037, EC 3.5.4.19). Catalysed by phosphoribosyl-AMP cyclohydrolase: HG15A2_06350.
(4) 5-(5-Phospho-D-ribosylaminoformimino)-1-(5-phosphoribosyl)-imidazole-4-carboxamide <=> N-(5'-Phospho-D-1'-ribulosylformimino)-5-amino-1-(5''-phospho-D-ribosyl)-4-imidazolecarboxamide (R04640, EC 5.3.1.16). Catalysed by phosphoribosylformimino-5-aminoimidazole carboxamide ribotide isomerase: hisA (HG15A2_34480).
(5) N-(5'-Phospho-D-1'-ribulosylformimino)-5-amino-1-(5''-phospho-D-ribosyl)-4-imidazolecarboxamide => D-erythro-1-(Imidazol-4-yl)glycerol 3-phosphate. N-(5'-Phospho-D-1'-ribulosylformimino)-5-amino-1-(5''-phospho-D-ribosyl)-4-imidazolecarboxamide + L-Glutamine <=> D-erythro-1-(Imidazol-4-yl)glycerol 3-phosphate + 1-(5'-Phosphoribosyl)-5-amino-4-imidazolecarboxamide + L-Glutamate (R04558, EC 4.3.2.10). Catalysed by imidazole glycerol-phosphate synthase subunit HisF: hisF (HG15A2_43370); imidazole glycerol-phosphate synthase subunit HisH: hisH1 (HG15A2_34470).
(6) D-erythro-1-(Imidazol-4-yl)glycerol 3-phosphate => 3-(Imidazol-4-yl)-2-oxopropyl phosphate. D-erythro-1-(Imidazol-4-yl)glycerol 3-phosphate <=> 3-(Imidazol-4-yl)-2-oxopropyl phosphate + H2O (R03457, EC 4.2.1.19). Catalysed by imidazoleglycerol-phosphate dehydratase: hisB (HG15A2_32040).
(7) 3-(Imidazol-4-yl)-2-oxopropyl phosphate => L-Histidinol phosphate. L-Histidinol phosphate + 2-Oxoglutarate <=> 3-(Imidazol-4-yl)-2-oxopropyl phosphate + L-Glutamate (R03243, EC 2.6.1.9). Catalysed by histidinol-phosphate aminotransferase: hisC (HG15A2_34200).
(8) L-Histidinol phosphate => L-Histidinol. L-Histidinol phosphate + H2O <=> L-Histidinol + Orthophosphate (R03013, EC 3.1.3.15). Catalysed by histidinol-phosphatase: hisN (HG15A2_29930).
(9) L-Histidinol => L-Histidinal. L-Histidinol + NAD+ <=> L-Histidinal + NADH + H+ (R03012, EC 1.1.1.23). Catalysed by histidinol dehydrogenase: hisD (HG15A2_34210).
(10) L-Histidinal => L-Histidine. L-Histidinal + H2O + NAD+ <=> L-Histidine + NADH + H+ (R01163, EC 1.1.1.23). Catalysed by histidinol dehydrogenase: hisD.

[Reaction sequence 4]
(1) Phosphoenolpyruvate + D-Erythrose 4-phosphate => 2-Dehydro-3-deoxy-D-arabino-heptonate 7-phosphate. Phosphoenolpyruvate + D-Erythrose 4-phosphate + H2O <=> 2-Dehydro-3-deoxy-D-arabino-heptonate 7-phosphate + Orthophosphate (R01826, EC 2.5.1.54). Catalysed by 3-deoxy-7-phosphoheptulonate synthase: aroH_2 (HG15A2_25970); 3-deoxy-7-phosphoheptulonate synthase: aroF_1 (HG15A2_21820), aroF_2 (HG15A2_34270).
(2) 2-Dehydro-3-deoxy-D-arabino-heptonate 7-phosphate => 3-Dehydroquinate. 2-Dehydro-3-deoxy-D-arabino-heptonate 7-phosphate <=> 3-Dehydroquinate + Orthophosphate (R03083, EC 4.2.3.4). Catalysed by 3-dehydroquinate synthase: aroB (HG15A2_47900).
(3) 3-Dehydroquinate => 3-Dehydroshikimate. 3-Dehydroquinate <=> 3-Dehydroshikimate + H2O (R03084, EC 4.2.1.10). Catalysed by 3-dehydroquinate dehydratase / shikimate dehydrogenase: aroE (HG15A2_34420).
(4) 3-Dehydroshikimate => Shikimate. Shikimate + NADP+ <=> 3-Dehydroshikimate + NADPH + H+ (R02413, EC 1.1.1.25). Catalysed by 3-dehydroquinate dehydratase / shikimate dehydrogenase: aroE.
(5) Shikimate => Shikimate 3-phosphate. ATP + Shikimate <=> ADP + Shikimate 3-phosphate (R02412, EC 2.7.1.71). Catalysed by shikimate kinase: aroK (HG15A2_34430).
(6) Shikimate 3-phosphate => 5-O-(1-Carboxyvinyl)-3-phosphoshikimate. Phosphoenolpyruvate + Shikimate 3-phosphate <=> Orthophosphate + 5-O-(1-Carboxyvinyl)-3-phosphoshikimate (R03460, EC 2.5.1.19). Catalysed by 3-phosphoshikimate 1-carboxyvinyltransferase: aroA (HG15A2_28470).
(7) 5-O-(1-Carboxyvinyl)-3-phosphoshikimate => Chorismate. 5-O-(1-Carboxyvinyl)-3-phosphoshikimate <=> Chorismate + Orthophosphate (R01714, EC 4.2.3.5). Catalysed by chorismate synthase: aroC (HG15A2_39760).

[Reaction sequence 5]
(1) Chorismate => Anthranilate. Chorismate + Ammonia <=> Anthranilate + Pyruvate + H2O (R00985, EC 4.1.3.27). Catalysed by anthranilate synthase component I: trpE (HG15A2_30600); anthranilate synthase component II: trpG (HG15A2_05140), pabA (HG15A2_24430). Alternatively: Chorismate + L-Glutamine <=> Anthranilate + Pyruvate + L-Glutamate (R00986, EC 4.1.3.27). Catalysed by anthranilate synthase component I: trpE; anthranilate synthase component II: trpG, pabA.
(2) Anthranilate => N-(5-Phospho-D-ribosyl)anthranilate. N-(5-Phospho-D-ribosyl)anthranilate + Diphosphate <=> Anthranilate + 5-Phospho-alpha-D-ribose 1-diphosphate (R01073, EC 2.4.2.18). Catalysed by anthranilate phosphoribosyltransferase: trpD (HG15A2_34820).
(3) N-(5-Phospho-D-ribosyl)anthranilate <=> 1-(2-Carboxyphenylamino)-1-deoxy-D-ribulose 5-phosphate (R03509, EC 5.3.1.24). Catalysed by phosphoribosylanthranilate isomerase: trpF (HG15A2_12110).
(4) 1-(2-Carboxyphenylamino)-1-deoxy-D-ribulose 5-phosphate => Indoleglycerol phosphate. 1-(2-Carboxyphenylamino)-1-deoxy-D-ribulose 5-phosphate <=> Indoleglycerol phosphate + CO2 + H2O (R03508, EC 4.1.1.48). Catalysed by indole-3-glycerol phosphate synthase: trpC (HG15A2_17940).
(5) Indoleglycerol phosphate => L-Tryptophan. L-Serine + Indoleglycerol phosphate <=> L-Tryptophan + D-Glyceraldehyde 3-phosphate + H2O (R02722, EC 4.2.1.20). Catalysed by tryptophan synthase alpha chain: trpA (HG15A2_36480); tryptophan synthase beta chain: trpB (HG15A2_36490).

[Reaction sequence 6]
(1) Glycerone phosphate <=> D-Glyceraldehyde 3-phosphate. D-Glyceraldehyde 3-phosphate <=> Glycerone phosphate (R01015, EC 5.3.1.1). Catalysed by triosephosphate isomerase (TIM): HG15A2_21830.
(2) D-Glyceraldehyde 3-phosphate <=> 3-Phospho-D-glyceroyl phosphate. D-Glyceraldehyde 3-phosphate + Orthophosphate + NAD+ <=> 3-Phospho-D-glyceroyl phosphate + NADH + H+ (R01061, EC 1.2.1.12). Catalysed by glyceraldehyde 3-phosphate dehydrogenase (phosphorylating): gapA (HG15A2_07540).
(3) 3-Phospho-D-glyceroyl phosphate <=> 3-Phospho-D-glycerate. ATP + 3-Phospho-D-glycerate <=> ADP + 3-Phospho-D-glyceroyl phosphate (R01512, EC 2.7.2.3). Catalysed by phosphoglycerate kinase: pgk_tpi (HG15A2_11720).
(4) 3-Phospho-D-glycerate <=> 2-Phospho-D-glycerate. 2-Phospho-D-glycerate <=> 3-Phospho-D-glycerate (R01518, EC 5.4.2.12). Catalysed by 2,3-bisphosphoglycerate-independent phosphoglycerate mutase: HG15A2_10700, HG15A2_44800.
(5) 2-Phospho-D-glycerate <=> Phosphoenolpyruvate. 2-Phospho-D-glycerate <=> Phosphoenolpyruvate + H2O (R00658, EC 4.2.1.11). Catalysed by enolase 1/2/3: eno (HG15A2_34600).
(6) Phosphoenolpyruvate => Pyruvate. ATP + Pyruvate <=> ADP + Phosphoenolpyruvate (R00200, EC 2.7.1.40). Catalysed by pyruvate kinase: pyk_1 (HG15A2_08730), pyk_2 (HG15A2_38370).

[Reaction sequence 7]
(1) L-Glutamate => N-Acetyl-L-glutamate. Acetyl-CoA + L-Glutamate <=> CoA + N-Acetyl-L-glutamate (R00259, EC 2.3.1.1). Catalysed by glutamate N-acetyltransferase / amino-acid N-acetyltransferase: argJ (HG15A2_21920).
(2) N-Acetyl-L-glutamate => N-Acetyl-L-glutamate 5-phosphate. ATP + N-Acetyl-L-glutamate <=> ADP + N-Acetyl-L-glutamate 5-phosphate (R02649, EC 2.7.2.8). Catalysed by acetylglutamate kinase: argB (HG15A2_12470).
(3) N-Acetyl-L-glutamate 5-phosphate => N-Acetyl-L-glutamate 5-semialdehyde. N-Acetyl-L-glutamate 5-semialdehyde + Orthophosphate + NADP+ <=> N-Acetyl-L-glutamate 5-phosphate + NADPH + H+ (R03443, EC 1.2.1.38). Catalysed by N-acetyl-gamma-glutamyl-phosphate reductase: argC (HG15A2_21910).
(4) N-Acetyl-L-glutamate 5-semialdehyde => N-Acetylornithine. N-Acetylornithine + 2-Oxoglutarate <=> N-Acetyl-L-glutamate 5-semialdehyde + L-Glutamate (R02283, EC 2.6.1.11). Catalysed by acetylornithine/N-succinyldiaminopimelate aminotransferase: argD (HG15A2_12460).
(5) N-Acetylornithine => L-Ornithine. N-Acetylornithine + L-Glutamate <=> L-Ornithine + N-Acetyl-L-glutamate (R02282, EC 2.3.1.35). Catalysed by glutamate N-acetyltransferase / amino-acid N-acetyltransferase: argJ.

[Reaction sequence 8]
(1) D-Fructose 6-phosphate + D-Glyceraldehyde 3-phosphate <=> D-Erythrose 4-phosphate + D-Xylulose 5-phosphate (R01067, EC 2.2.1.1). Catalysed by transketolase: tkt (HG15A2_28340), dxs_1 (HG15A2_31290), fas2 (HG15A2_31300).
(2) D-Erythrose 4-phosphate + D-Fructose 6-phosphate <=> Sedoheptulose 7-phosphate + D-Glyceraldehyde 3-phosphate. Sedoheptulose 7-phosphate + D-Glyceraldehyde 3-phosphate <=> D-Erythrose 4-phosphate + D-Fructose 6-phosphate (R08575, EC 2.2.1.2). Catalysed by transaldolase: tal (HG15A2_08430).
(3) Sedoheptulose 7-phosphate + D-Glyceraldehyde 3-phosphate <=> D-Ribose 5-phosphate + D-Xylulose 5-phosphate (R01641, EC 2.2.1.1). Catalysed by transketolase: tkt, dxs_1, fas2.
(4) D-Xylulose 5-phosphate <=> D-Ribulose 5-phosphate. D-Ribulose 5-phosphate <=> D-Xylulose 5-phosphate (R01529, EC 5.1.3.1). Catalysed by ribulose-phosphate 3-epimerase: rpe (HG15A2_07150).
(5) D-Ribulose 5-phosphate <=> D-Ribose 5-phosphate. D-Ribose 5-phosphate <=> D-Ribulose 5-phosphate (R01056, EC 5.3.1.6). Catalysed by ribose 5-phosphate isomerase B: ywlF (HG15A2_16490).

[Reaction sequence 9]
(1) Oxaloacetate + Acetyl-CoA => Citrate. Citrate + CoA <=> Acetyl-CoA + H2O + Oxaloacetate (R00351, EC 2.3.3.1, 2.3.3.5). Catalysed by citrate synthase: gltA_1 (HG15A2_05040), gltA2 (HG15A2_07610).
(2) Citrate => Isocitrate. Citrate <=> cis-Aconitate + H2O (R01325, EC 4.2.1.3). Catalysed by aconitate hydratase: acn (HG15A2_36210). Then: Isocitrate <=> cis-Aconitate + H2O (R01900, EC 4.2.1.3). Catalysed by aconitate hydratase: acn. Alternatively: Citrate <=> Isocitrate (R01324, EC 4.2.1.3). Catalysed by aconitate hydratase: acn.
(3) Isocitrate => 2-Oxoglutarate. Isocitrate + NADP+ <=> Oxalosuccinate + NADPH + H+ (R01899, EC 1.1.1.42). Catalysed by isocitrate dehydrogenase: icd_1 (HG15A2_17090). Then: Oxalosuccinate <=> 2-Oxoglutarate + CO2 (R00268, EC 1.1.1.42). Catalysed by isocitrate dehydrogenase: icd_1. Alternatively: Isocitrate + NADP+ <=> 2-Oxoglutarate + CO2 + NADPH + H+ (R00267, EC 1.1.1.42). Catalysed by isocitrate dehydrogenase: icd_1. Alternatively: Isocitrate + NAD+ <=> 2-Oxoglutarate + CO2 + NADH + H+ (R00709, EC 1.1.1.41). Catalysed by isocitrate dehydrogenase (NAD+): icd_2 (HG15A2_30540).

[Reaction sequence 10]
(1) 3-Phospho-D-glycerate <=> 3-Phosphonooxypyruvate. 3-Phospho-D-glycerate + NAD+ <=> 3-Phosphonooxypyruvate + NADH + H+ (R01513, EC 1.1.1.95). Catalysed by D-3-phosphoglycerate dehydrogenase / 2-oxoglutarate reductase: hprA_1 (HG15A2_07980), serA_1 (HG15A2_24150), serA_2 (HG15A2_35490).
(2) 3-Phosphonooxypyruvate <=> O-Phospho-L-serine. O-Phospho-L-serine + 2-Oxoglutarate <=> 3-Phosphonooxypyruvate + L-Glutamate (R04173, EC 2.6.1.52). Catalysed by phosphoserine aminotransferase: serC (HG15A2_35480).
(3) O-Phospho-L-serine => L-Serine. O-Phospho-L-serine + H2O <=> L-Serine + Orthophosphate (R00582, EC 3.1.3.3). Catalysed by phosphoserine phosphatase: pspA_2 (HG15A2_39010).

[Reaction sequence 11]
(1) Chorismate <=> Prephenate (R01715, EC 5.4.99.5). Catalysed by chorismate mutase: aroH_1 (HG15A2_16690); chorismate mutase / prephenate dehydratase: pheA (HG15A2_21800).
(2) Prephenate => Phenylpyruvate. Prephenate <=> Phenylpyruvate + H2O + CO2 (R01373, EC 4.2.1.51). Catalysed by chorismate mutase / prephenate dehydratase: pheA.
(3) Phenylpyruvate => L-Phenylalanine. L-Phenylalanine + 2-Oxoglutarate <=> Phenylpyruvate + L-Glutamate (R00694, EC 2.6.1.57, 2.6.1.9). Catalysed by histidinol-phosphate aminotransferase: hisC; aromatic-amino-acid transaminase: aspC (HG15A2_44680).

[Reaction sequence 12]
(1) L-Glutamate => L-Glutamyl 5-phosphate. ATP + L-Glutamate <=> ADP + L-Glutamyl 5-phosphate (R00239, EC 2.7.2.11). Catalysed by glutamate 5-kinase: proB (HG15A2_38800).
(2) L-Glutamyl 5-phosphate => L-Glutamate 5-semialdehyde. L-Glutamate 5-semialdehyde + Orthophosphate + NADP+ <=> L-Glutamyl 5-phosphate + NADPH + H+ (R03313, EC 1.2.1.41). Catalysed by glutamate-5-semialdehyde dehydrogenase: proA (HG15A2_11250).
(3) L-Glutamate 5-semialdehyde => (S)-1-Pyrroline-5-carboxylate. L-Glutamate 5-semialdehyde <=> (S)-1-Pyrroline-5-carboxylate + H2O (R03314). Non-enzymatic.
(4) (S)-1-Pyrroline-5-carboxylate => L-Proline. L-Proline + NADP+ <=> (S)-1-Pyrroline-5-carboxylate + NADPH + H+ (R01251, EC 1.5.1.2). Catalysed by pyrroline-5-carboxylate reductase: proC (HG15A2_34760).

[Reaction sequence 13]
(1) Carbamoyl phosphate + L-Ornithine => L-Citrulline. Carbamoyl phosphate + L-Ornithine <=> Orthophosphate + L-Citrulline (R01398, EC 2.1.3.3). Catalysed by ornithine carbamoyltransferase: argF (HG15A2_12450).
(2) L-Citrulline + L-Aspartate => N-(L-Arginino)succinate. ATP + L-Citrulline + L-Aspartate <=> AMP + Diphosphate + N-(L-Arginino)succinate (R01954, EC 6.3.4.5). Catalysed by argininosuccinate synthase: argG (HG15A2_34080).
(3) N-(L-Arginino)succinate => L-Arginine + Fumarate. N-(L-Arginino)succinate <=> Fumarate + L-Arginine (R01086, EC 4.3.2.1). Catalysed by argininosuccinate lyase: HG15A2_49720.

[Reaction sequence 14]
(1) L-Serine => O-Acetyl-L-serine. L-Serine + Acetyl-CoA <=> O-Acetyl-L-serine + CoA (R00586, EC 2.3.1.30). Catalysed by serine O-acetyltransferase: cysE (HG15A2_35260).
(2) O-Acetyl-L-serine + Hydrogen sulfide => L-Cysteine. O-Acetyl-L-serine + Hydrogen sulfide <=> L-Cysteine + Acetate (R00897, EC 2.5.1.47). Catalysed by cysteine synthase: cysK1 (HG15A2_26960).

[Reaction sequence 15 (genes listed for only part of it)]
(1) L-Aspartate => 4-Phospho-L-aspartate. Reaction R00480 (lysC), as in step 1 of reaction sequence 2.
(2) 4-Phospho-L-aspartate => L-Aspartate 4-semialdehyde. Reaction R02291 (asd), as in step 2 of reaction sequence 2.
(3) L-Aspartate 4-semialdehyde => (2S,4S)-4-Hydroxy-2,3,4,5-tetrahydrodipicolinate. Reaction R10147 (dapA_1, dapA_2, dapA_3, dapA_4), as in step 3 of reaction sequence 2.
(4) (2S,4S)-4-Hydroxy-2,3,4,5-tetrahydrodipicolinate => 2,3,4,5-Tetrahydrodipicolinate. Reaction R04198 (dapB), as in step 4 of reaction sequence 2. Alternatively: Reaction R04199 (dapB), as in step 4 of reaction sequence 2.
(5) 2,3,4,5-Tetrahydrodipicolinate => N-Succinyl-2-L-amino-6-oxoheptanedioate. Reaction R04365. No gene is listed for this step.
(6) N-Succinyl-2-L-amino-6-oxoheptanedioate => N-Succinyl-LL-2,6-diaminoheptanedioate. N-Succinyl-LL-2,6-diaminoheptanedioate + 2-Oxoglutarate <=> N-Succinyl-2-L-amino-6-oxoheptanedioate + L-Glutamate (R04475, EC 2.6.1.17). Catalysed by acetylornithine/N-succinyldiaminopimelate aminotransferase: argD.
(7) N-Succinyl-LL-2,6-diaminoheptanedioate => LL-2,6-Diaminoheptanedioate. N-Succinyl-LL-2,6-diaminoheptanedioate + H2O <=> Succinate + LL-2,6-Diaminoheptanedioate (R02734, EC 3.5.1.18). Catalysed by succinyl-diaminopimelate desuccinylase: dapE_2 (HG15A2_15030), argE (HG15A2_45210).
(8) LL-2,6-Diaminoheptanedioate => meso-2,6-Diaminoheptanedioate. Reaction R02735 (dapF), as in step 6 of reaction sequence 2.
(9) meso-2,6-Diaminoheptanedioate => L-Lysine. Reaction R00451 (lysA_1, lysA_2), as in step 7 of reaction sequence 2.

[Reaction sequence 16 (genes listed for only part of it)]
(1) L-Aspartate => 4-Phospho-L-aspartate. Reaction R00480 (lysC), as in step 1 of reaction sequence 2.
(2) 4-Phospho-L-aspartate => L-Aspartate 4-semialdehyde. Reaction R02291 (asd), as in step 2 of reaction sequence 2.
(3) L-Aspartate 4-semialdehyde => L-Homoserine. L-Homoserine + NAD+ <=> L-Aspartate 4-semialdehyde + NADH + H+ (R01773, EC 1.1.1.3). Catalysed by homoserine dehydrogenase: hom (HG15A2_10690). Alternatively: L-Homoserine + NADP+ <=> L-Aspartate 4-semialdehyde + NADPH + H+ (R01775, EC 1.1.1.3). Catalysed by homoserine dehydrogenase: hom.
(4) L-Homoserine => O-Succinyl-L-homoserine. Reaction R01777. No gene is listed for this step.
(5) O-Succinyl-L-homoserine => L-Cystathionine. O-Succinyl-L-homoserine + L-Cysteine <=> L-Cystathionine + Succinate (R03260, EC 2.5.1.48). Catalysed by cystathionine gamma-synthase: metB (HG15A2_18540).
(6) From the product of step 3: L-Homoserine => O-Phospho-L-homoserine. Reaction R01771. No gene is listed for this step.
(7) O-Phospho-L-homoserine => L-Cystathionine. Reaction R13363. No gene is listed for this step.
(8) L-Cystathionine => L-Homocysteine. Reaction R01286. No gene is listed for this step.
(9) L-Homocysteine => L-Methionine. 5-Methyltetrahydrofolate + L-Homocysteine <=> Tetrahydrofolate + L-Methionine (R00946, EC 2.1.1.13). Catalysed by 5-methyltetrahydrofolate--homocysteine methyltransferase: metH (HG15A2_40160).

[Reaction sequence 17 (genes listed for only part of it)]
(1) Pyruvate => (R)-2-Methylmalate. Reaction R07399. No gene is listed for this step.
(2) (R)-2-Methylmalate => 2-Methylmaleate. (R)-2-Methylmalate <=> 2-Methylmaleate + H2O (R03896, EC 4.2.1.35). Catalysed by 3-isopropylmalate/(R)-2-methylmalate dehydratase large subunit: leuC (HG15A2_31190); 3-isopropylmalate/(R)-2-methylmalate dehydratase small subunit: leuD1 (HG15A2_31180).
(3) 2-Methylmaleate => D-erythro-3-Methylmalate. 2-Methylmaleate + H2O <=> D-erythro-3-Methylmalate (R03898, EC 4.2.1.35). Catalysed by 3-isopropylmalate/(R)-2-methylmalate dehydratase large subunit: leuC; 3-isopropylmalate/(R)-2-methylmalate dehydratase small subunit: leuD1.
(4) D-erythro-3-Methylmalate => 2-Oxobutanoate. 2-Oxobutanoate + CO2 + NADH + H+ <=> D-erythro-3-Methylmalate + NAD+ (R00994, EC 1.1.1.85). Catalysed by 3-isopropylmalate dehydrogenase: leuB (HG15A2_07960).

[Reaction sequence 18 (genes listed for only part of it)]
(1) D-Ribulose 5-phosphate + Formaldehyde <=> D-arabino-Hex-3-ulose 6-phosphate. Reaction R05338. No gene is listed for this step.
(2) D-arabino-Hex-3-ulose 6-phosphate <=> D-Fructose 6-phosphate. Reaction R05339. No gene is listed for this step.
(3) D-Fructose 6-phosphate <=> D-Fructose 1,6-bisphosphate. ATP + D-Fructose 6-phosphate <=> ADP + D-Fructose 1,6-bisphosphate (R00756, EC 2.7.1.11). Catalysed by 6-phosphofructokinase 1: pfp (HG15A2_06180); ATP-dependent phosphofructokinase / diphosphate-dependent phosphofructokinase: pfkA1 (HG15A2_11910), pfkA (HG15A2_32010).
(4) D-Fructose 1,6-bisphosphate <=> D-Glyceraldehyde 3-phosphate. D-Fructose 1,6-bisphosphate <=> Glycerone phosphate + D-Glyceraldehyde 3-phosphate (R01068, EC 4.1.2.13). Catalysed by fructose-bisphosphate aldolase, class II: fbaA (HG15A2_48380); fructose-bisphosphate aldolase, class I: lsrF_1 (HG15A2_14790).

[Further reactions]
* L-Methionine => S-Adenosyl-L-methionine. Orthophosphate + Diphosphate + S-Adenosyl-L-methionine <=> ATP + L-Methionine + H2O (R00177, EC 2.5.1.6). Catalysed by S-adenosylmethionine synthetase: metK (HG15A2_45300).
* L-Cystathionine => L-Cysteine. L-Cystathionine + H2O <=> L-Cysteine + Ammonia + 2-Oxobutanoate (R01001, EC 4.4.1.1). Catalysed by cystathionine gamma-lyase: metC (HG15A2_18550).
* O-Phospho-L-homoserine => L-Threonine. O-Phospho-L-homoserine + H2O <=> L-Threonine + Orthophosphate (R01466, EC 4.2.3.1). Catalysed by threonine synthase: thrC (HG15A2_31900).
* 3-(4-Hydroxyphenyl)pyruvate => L-Tyrosine. L-Tyrosine + 2-Oxoglutarate <=> 3-(4-Hydroxyphenyl)pyruvate + L-Glutamate (R00734, EC 2.6.1.57, 2.6.1.9). Catalysed by histidinol-phosphate aminotransferase: hisC; aromatic-amino-acid transaminase: aspC.
* Prephenate => L-Arogenate. Oxaloacetate + L-Arogenate <=> L-Aspartate + Prephenate (R01731, EC 2.6.1.57). Catalysed by aromatic-amino-acid transaminase: aspC.
* L-Arogenate => L-Phenylalanine. L-Arogenate <=> L-Phenylalanine + H2O + CO2 (R00691, EC 4.2.1.51). Catalysed by chorismate mutase / prephenate dehydratase: pheA.
* D-Ribose 5-phosphate => 5-Phospho-alpha-D-ribose 1-diphosphate. ATP + D-Ribose 5-phosphate <=> AMP + 5-Phospho-alpha-D-ribose 1-diphosphate (R01049, EC 2.7.6.1). Catalysed by ribose-phosphate pyrophosphokinase: prs (HG15A2_12490).
* Pyruvate => Oxaloacetate. ATP + Pyruvate + HCO3- <=> ADP + Orthophosphate + Oxaloacetate (R00344, EC 6.4.1.1). Catalysed by pyruvate carboxylase: cfiB (HG15A2_04810).
* 3-Methyl-2-oxobutanoic acid => alpha-Isopropylmalate. alpha-Isopropylmalate + CoA <=> Acetyl-CoA + 3-Methyl-2-oxobutanoic acid + H2O (R01213, EC 2.3.3.13). Catalysed by 2-isopropylmalate synthase: leuA_1 (HG15A2_10780), leuA_2 (HG15A2_14110).
* alpha-Isopropylmalate => (2R,3S)-3-Isopropylmalate. (2R,3S)-3-Isopropylmalate <=> alpha-Isopropylmalate (R10170, EC 4.2.1.33). Catalysed by 3-isopropylmalate/(R)-2-methylmalate dehydratase large subunit: leuC; 3-isopropylmalate/(R)-2-methylmalate dehydratase small subunit: leuD1.
* (2R,3S)-3-Isopropylmalate => 4-Methyl-2-oxopentanoate. (2R,3S)-3-Isopropylmalate + NAD+ <=> 4-Methyl-2-oxopentanoate + CO2 + NADH + H+ (R10052, EC 1.1.1.85). Catalysed by 3-isopropylmalate dehydrogenase: leuB.
* L-Glutamate => L-Glutamine. ATP + L-Glutamate + Ammonia <=> ADP + Orthophosphate + L-Glutamine (R00253, EC 6.3.1.2). Catalysed by glutamine synthetase: glnII (HG15A2_07340), glnA_1 (HG15A2_07350), glnA_2 (HG15A2_47420).
* L-Glutamine => L-Glutamate. 2 L-Glutamate + NADP+ <=> L-Glutamine + 2-Oxoglutarate + NADPH + H+ (R00114, EC 1.4.1.13). Catalysed by glutamate synthase (NADPH) large chain: gltB_2 (HG15A2_00730); glutamate synthase (NADPH) small chain: gltB_1 (HG15A2_00700).
* L-Threonine <=> Glycine. L-Threonine <=> Glycine + Acetaldehyde (R00751, EC 4.1.2.48). Catalysed by threonine aldolase: ltaA (HG15A2_34220).
* Glycine <=> L-Serine. 5,10-Methylenetetrahydrofolate + Glycine + H2O <=> Tetrahydrofolate + L-Serine (R00945, EC 2.1.2.1). Catalysed by glycine hydroxymethyltransferase: glyA (HG15A2_43690).
* L-Serine => Pyruvate. L-Serine <=> Pyruvate + Ammonia (R00220, EC 4.3.1.17). Catalysed by L-serine dehydratase: sdaB (HG15A2_16730).
* (S)-1-Pyrroline-5-carboxylate => L-Proline. L-Proline + NAD+ <=> (S)-1-Pyrroline-5-carboxylate + NADH + H+ (R01248, EC 1.5.1.2). Catalysed by pyrroline-5-carboxylate reductase: proC.
* O-Phospho-L-serine => L-Cysteine. O-Phospho-L-serine + Hydrogen sulfide <=> L-Cysteine + Orthophosphate (R07274, EC 2.5.1.47). Catalysed by cysteine synthase: cysK1.
* L-Histidinol => L-Histidine. L-Histidinol + 2 NAD+ + H2O <=> L-Histidine + 2 NADH + 2 H+ (R01158, EC 1.1.1.23). Catalysed by histidinol dehydrogenase: hisD.
* L-Leucine <=> 4-Methyl-2-oxopentanoate. L-Leucine + 2-Oxoglutarate <=> 4-Methyl-2-oxopentanoate + L-Glutamate (R01090, EC 2.6.1.42). Catalysed by branched-chain amino acid aminotransferase: ilvE_1, ilvE_2.

Name of this pathway: Biosynthesis of amino acids - Adhaeretor mobilis
KEGG pathway amob01230
Class: Pathway map

This map presents a modular architecture of the biosynthesis pathways of twenty amino acids, which may be viewed as consisting of the core part and its extensions. The core part is the KEGG module for conversion of three-carbon compounds from glyceraldehyde-3P to pyruvate, together with the pathways around serine and glycine. This KEGG module is the most conserved one in the KEGG MODULE database and is found in almost all the completely sequenced genomes. The extensions are the pathways containing the reaction modules RM001, RM033, RM032, and RM002 for biosynthesis of branched-chain amino acids (left) and basic amino acids (bottom), and the pathways for biosynthesis of histidine and aromatic amino acids (top right). It is interesting to note that the so-called essential amino acids that cannot be synthesized in human and other organisms generally appear in these extensions. Furthermore, the bottom extension of basic amino acids appears to be most divergent containing multiple pathways for lysine biosynthesis and multiple gene sets for arginine biosynthesis.

[Modules complete in this genome]
* Lysine biosynthesis, DAP aminotransferase pathway, aspartate => lysine (M00527)
* Valine/isoleucine biosynthesis, pyruvate => valine / 2-oxobutanoate => isoleucine (M00019)
* Serine biosynthesis, glycerate-3P => serine (M00020)
* Cysteine biosynthesis, serine => cysteine (M00021)
* Shikimate pathway, phosphoenolpyruvate + erythrose-4P => chorismate (M00022)
* Tryptophan biosynthesis, chorismate => tryptophan (M00023)
* Phenylalanine biosynthesis, chorismate => phenylpyruvate => phenylalanine (M00024)
* Histidine biosynthesis, PRPP => histidine (M00026)
* Ornithine biosynthesis, glutamate => ornithine (M00028)
* Citrate cycle, first carbon oxidation, oxaloacetate => 2-oxoglutarate (M00010)
* Glycolysis, core module involving three-carbon compounds (M00002)
* PRPP biosynthesis, ribose-5P => PRPP (M00005)
* Pentose phosphate pathway, non-oxidative phase, fructose-6P => ribose-5P (M00007)
* Proline biosynthesis, glutamate => proline (M00015)
* Leucine biosynthesis, 2-oxoisovalerate => 2-oxoisocaproate (M00432)
* Arginine biosynthesis, ornithine => arginine (M00844)
